L-isoleucine biosynthesis V in an organism or community that the file does not name
Subsystem of Rectum.out.p_ctg.gfa.seq.fa.len.circular.fa.122 (ParkinsonLab/ChickenGIT_modeling), a genome-scale metabolic model of an organism or community that the file does not name. It holds 3 reactions.

- ATP + CoA + Acetate -> PPi + H+ + AMP + Acetyl-CoA in the cytosol. Acetate:CoA ligase (AMP-forming) (EC 6.2.1.1), no gene assigned.
- ATP + Acetate -> PPi + Acetyl adenylate in the cytosol. ATP:acetate adenylyltransferase (EC 6.2.1.1), no gene assigned.
- CoA + Acetyl adenylate -> H+ + AMP + Acetyl-CoA in the cytosol. acetyl adenylate:CoA acetyltransferase (EC 6.2.1.1), no gene assigned.